# Cardiolipin Biosynthesis CL(18:1(9Z)/18:4(6Z,9Z,12Z,15Z)/18:0/14:0) (SMP0214987)

Organism: Homo sapiens
Category: Metabolite Pathway / Metabolic

## Description
Cardiolipin (CL) is an important component of the inner mitochondrial membrane where it constitutes about 20% of the total lipid composition. It is essential for the optimal function of numerous enzymes that are involved in mitochondrial energy metabolism (Wikipedia). Cardiolipin biosynthesis occurs mainly in the mitochondria, but there also exists an alternative synthesis route for CDP-diacylglycerol that takes place in the endoplasmic reticulum. This second route may supplement this pathway. All membrane-localized enzymes are coloured dark green in the image. First, dihydroxyacetone phosphate (or glycerone phosphate) from glycolysis is used by the cytosolic enzyme glycerol-3-phosphate dehydrogenase [NAD(+)] to synthesize sn-glycerol 3-phosphate. Second, the mitochondrial outer membrane enzyme glycerol-3-phosphate acyltransferase esterifies an acyl-group to the sn-1 position of sn-glycerol 3-phosphate to form 1-acyl-sn-glycerol 3-phosphate (lysophosphatidic acid or LPA). Third, the enzyme 1-acyl-sn-glycerol-3-phosphate acyltransferase converts LPA into phosphatidic acid (PA or 1,2-diacyl-sn-glycerol 3-phosphate) by esterifying an acyl-group to the sn-2 position of the glycerol backbone. PA is then transferred to the inner mitochondrial membrane to continue cardiolipin synthesis. Fourth, magnesium-dependent phosphatidate cytidylyltransferase catalyzes the conversion of PA into CDP-diacylglycerol. Fifth, CDP-diacylglycerol--glycerol-3-phosphate 3-phosphatidyltransferase synthesizes phosphatidylglycerophosphate (PGP). Sixth, phosphatidylglycerophosphatase and protein-tyrosine phosphatase dephosphorylates PGP to form phosphatidylglycerol (PG). Last, cardiolipin synthase catalyzes the synthesis of cardiolipin by transferring a phosphatidyl group from a second CDP-diacylglycerol to PG. It requires a divalent metal cation cofactor.

## Reactions among these elements
1. Dihydroxyacetone phosphate + NADH => Glycerol 3-phosphate + NAD; enzyme: Glycerol-3-phosphate dehydrogenase [NAD(+)], cytoplasmic (GPD1)
2. Oleoyl-CoA + Glycerol 3-phosphate => Coenzyme A + LysoPA(18:1(9Z)/0:0); enzyme: Glycerol-3-phosphate acyltransferase (GPAM), glycerol-3-phosphate acyltransferase
3. LysoPA(18:1(9Z)/0:0) + Stearidonoyl-CoA => Coenzyme A + PA(18:1(9Z)/18:4(6Z,9Z,12Z,15Z)); enzyme: 1-Acyl-sn-glycerol-3-phosphate acyltransferase epsilon

## Proteins
Glycerol-3-phosphate dehydrogenase [NAD(+)], cytoplasmic (GPD1, P21695); 1-Acyl-sn-glycerol-3-phosphate acyltransferase epsilon (AGPAT5, Q9NUQ2); Phosphatidate cytidylyltransferase 2 (CDS2, O95674); CDP-diacylglycerol--glycerol-3-phosphate 3-phosphatidyltransferase, mitochondrial (PGS1, Q32NB8); Phosphatidylglycerophosphatase and protein-tyrosine phosphatase 1 (PTPMT1, Q8WUK0); Cardiolipin synthase (CRLS1, Q9UJA2); Glycerol-3-phosphate acyltransferase

## Genes in the diagram
GPAM

## Metabolites
CDP-DG(18:0/14:0); Coenzyme A; Cytidine monophosphate; Cytidine triphosphate; Dihydroxyacetone phosphate; Glycerol 3-phosphate; Hydrogen Ion; LysoPA(18:1(9Z)/0:0); NAD; NADH; Oleoyl-CoA; PA(18:1(9Z)/18:4(6Z,9Z,12Z,15Z)); PG(16:0/16:0); Phosphate; Pyrophosphate; Stearidonoyl-CoA; Water

## References
PMID 16678169, PMID 21173190, PMID 22409430, PMID 18238778, PMID 16460752, PMID 24549054, PMID 7772607, PMID 14702039, PMID 17974005